One subsystem of rFASTCORMICS_Mouse_brain (BaloniLab/iMiceBrain), a genome-scale metabolic model of Mus musculus: 5 reactions and 9 genes.

1. FAD diphosphatase, EC 3.6.1.18, 3.6.1.9
   H2O + FAD -> 2 H+ + Flavin Mononucleotide + AMP  (cytoplasm)
   Genes: Enpp1 or Enpp3
   Rhea 13889, 13890; KEGG R00160; MetaNetX MNXR99209

2. Acid phosphatase (FMN), EC 3.1.3.102, 3.1.3.2
   H2O + Flavin Mononucleotide -> Orthophosphate + Riboflavin  (cytoplasm)
   Genes: Acp1 or Acp3 or Acp6 or Acp5
   Rhea 35587, 35588; KEGG R00548; MetaNetX MNXR95393

3. Riboflavin kinase, EC 2.7.1.26
   ATP + Riboflavin -> ADP + H+ + Flavin Mononucleotide  (cytoplasm)
   Genes: Rfk
   Rhea 14357, 14358; KEGG R00549; MetaNetX MNXR103429

4. FMN adenylyltransferase, EC 2.7.7.2
   ATP + H+ + Flavin Mononucleotide -> Diphosphate + FAD  (cytoplasm)
   Genes: Flad1
   Rhea 17237, 17238; KEGG R00161; MetaNetX MNXR95501

5. FAD reductase, EC 1.5.1.30, 1.5.1.45
   H+ + NADPH + FAD -> NADP+ + FADH2  (cytoplasm)
   Genes: Blvrb
   Rhea 30151, 30152; KEGG R09520; MetaNetX MNXR99216

Subsystem: Vitamin B2 metabolism